iEcE24377_1341 (pascalaldo/bigg_models_data): Citric Acid Cycle
Organism: an organism or community that the file does not name
14 reactions and 21 genes.
The model file names no subsystems; reactions are grouped by the subsystem or pathway that their identifiers have in BiGG, VMH, KEGG or MetaCyc, so a group may be only a fragment of its pathway.

1. fumarate reductase (FRD3), EC 1.3.99.1
   2-Demethylmenaquinol 8 + Fumarate → 2-Demethylmenaquinone 8 + Succinate  (cytosol)
   Genes: EcE24377A_4710 and EcE24377A_4711 and EcE24377A_4712 and EcE24377A_4713

2. succinyl-CoA synthetase (ADP-forming) (SUCOAS), EC 6.2.1.5
   ATP + Coenzyme A + Succinate ⇌ ADP + Phosphate + Succinyl-CoA  (cytosol)
   Genes: EcE24377A_0754 and EcE24377A_0755

3. fumarase (FUM), EC 4.2.1.2
   Fumarate + H2O ⇌ L-Malate  (cytosol)
   Genes: EcE24377A_1820 or EcE24377A_1818

4. malate dehydrogenase (MDH), EC 1.1.1.299, 1.1.1.37
   L-Malate + Nicotinamide adenine dinucleotide ⇌ H+ + Nicotinamide adenine dinucleotide - reduced + Oxaloacetate  (cytosol)
   Genes: EcE24377A_3719

5. citrate synthase (CS), EC 2.3.3.1, 2.3.3.16, 2.3.3.3
   Acetyl-CoA + H2O + Oxaloacetate → Citrate + Coenzyme A + H+  (cytosol)
   Genes: EcE24377A_0747

6. aconitase (half-reaction A, Citrate hydro-lyase) (ACONTa), EC 4.2.1.3
   Citrate ⇌ cis-Aconitate + H2O  (cytosol)
   Genes: EcE24377A_0120 or EcE24377A_1478

7. aconitase (half-reaction B, Isocitrate hydro-lyase) (ACONTb), EC 4.2.1.3
   cis-Aconitate + H2O ⇌ Isocitrate  (cytosol)
   Genes: EcE24377A_0120 or EcE24377A_1478

8. isocitrate dehydrogenase (NADP) (ICDHyr), EC 1.1.1.42
   Isocitrate + Nicotinamide adenine dinucleotide phosphate ⇌ 2-Oxoglutarate + CO2 + Nicotinamide adenine dinucleotide phosphate - reduced  (cytosol)
   Genes: EcE24377A_1299

9. 2-Oxogluterate dehydrogenase (AKGDH), EC 1.2.1.52, 1.2.4.2, 1.8.1.4
   2-Oxoglutarate + Coenzyme A + Nicotinamide adenine dinucleotide → CO2 + Nicotinamide adenine dinucleotide - reduced + Succinyl-CoA  (cytosol)
   Genes: EcE24377A_0118 and EcE24377A_0752 and EcE24377A_0753

10. Citrate lyase (CITL), EC 4.1.3.6
   Citrate → Acetate + Oxaloacetate  (cytosol)
   Genes: (EcE24377A_0637 and EcE24377A_0638 and EcE24377A_0639) and EcE24377A_0636

11. malate oxidase (MOX), EC 1.1.5.4
   L-Malate + O2 ⇌ Hydrogen peroxide + Oxaloacetate  (cytosol)

12. Malate dehydrogenase (ubiquinone 8 as acceptor) (MDH2)
   L-Malate + Ubiquinone-8 → Oxaloacetate + Ubiquinol-8  (cytosol)
   Genes: EcE24377A_2509

13. Malate dehydrogenase (menaquinone 8 as acceptor) (MDH3)
   L-Malate + Menaquinone 8 → Menaquinol 8 + Oxaloacetate  (cytosol)
   Genes: EcE24377A_2509

14. fumarate reductase (FRD2)
   Fumarate + Menaquinol 8 → Menaquinone 8 + Succinate  (cytosol)
   Genes: EcE24377A_4710 and EcE24377A_4711 and EcE24377A_4712 and EcE24377A_4713

Genes: EcE24377A_0120, EcE24377A_1478, EcE24377A_0118, EcE24377A_0752, EcE24377A_0753, EcE24377A_0637, EcE24377A_0638, EcE24377A_0639, EcE24377A_0636, EcE24377A_0747, EcE24377A_4710, EcE24377A_4711, EcE24377A_4712, EcE24377A_4713, EcE24377A_1820, EcE24377A_1818, EcE24377A_1299, EcE24377A_3719, EcE24377A_2509, EcE24377A_0754, EcE24377A_0755